One subsystem of Lactobacillus brevis strain 47f (Tjmoutinho/Lactobacillus), a genome-scale metabolic model of Levilactobacillus brevis: 56 reactions and 43 genes.
The model file names no subsystems; reactions are grouped by the subsystem or pathway that their identifiers have in BiGG, VMH, KEGG or MetaCyc, so a group may be only a fragment of its pathway.

- H2O + ATP => ADP + Phosphate + H+ in the cytosol. ATP phosphohydrolase (protein-secreting) (EC 3.6.1.15, 3.6.1.3, 3.6.1.5), encoded by 1580__SBML_DOT:SBML_DOT__peg_._117 or 1580__SBML_DOT:SBML_DOT__peg_._1274.
- H2O + cAMP <=> AMP + H+ in the cytosol. Adenosine 3',5'-phosphate 5'-nucleotidohydrolase (EC 3.1.4.17, 3.1.4.53), encoded by 1580__SBML_DOT:SBML_DOT__peg_._1031.
- H2O + Guanosine 3',5'-bis(diphosphate) => PPi + GDP in the cytosol. guanosine-3',5'-bis(diphosphate) 3'-diphosphohydrolase (EC 3.1.7.2), encoded by 1580__SBML_DOT:SBML_DOT__peg_._2480 or 1580__SBML_DOT:SBML_DOT__peg_._2481.
- ATP + AMP + H+ <=> 2 ADP in the cytosol. ATP:AMP phosphotransferase (EC 2.7.4.3), encoded by 1580__SBML_DOT:SBML_DOT__peg_._31.
- 5-Hydroxy-2-oxo-4-ureido-2,5-dihydro-1H-imidazole-5-carboxylate => CO2 + (R)-Allantoin in the cytosol. rxn04457, no gene assigned.
- H2O + cGMP <=> H+ + GMP in the cytosol. Guanosine 3',5'-cyclic phosphate 5'-nucleotidohydrolase (EC 3.1.4.17, 3.1.4.35), encoded by 1580__SBML_DOT:SBML_DOT__peg_._1031.
- NADPH + 2 H+ + GMP => NADP + NH3 + IMP in the cytosol. inosine-5'-phosphate:NADP+ oxidoreductase (aminating) (EC 1.6.6.8, 1.7.1.7), encoded by 1580__SBML_DOT:SBML_DOT__peg_._498.
- GTP + L-Aspartate + IMP => Phosphate + GDP + 2 H+ + Adenylosuccinate in the cytosol. IMP:L-aspartate ligase (GDP-forming) (EC 6.3.4.4), encoded by 1580__SBML_DOT:SBML_DOT__peg_._497.
- Adenylosuccinate <=> AMP + Fumarate in the cytosol. N6-(1,2-dicarboxyethyl)AMP AMP-lyase (fumarate-forming) (EC 4.3.2.2), encoded by 1580__SBML_DOT:SBML_DOT__peg_._496 or 1580__SBML_DOT:SBML_DOT__peg_._496.
- SAICAR <=> H+ + Fumarate + AICAR in the cytosol. 1-(5'-Phosphoribosyl)-5-amino-4-(N-succinocarboxamide)-imidazole AMP-lyase (EC 4.3.2.2), encoded by 1580__SBML_DOT:SBML_DOT__peg_._496 or 1580__SBML_DOT:SBML_DOT__peg_._496.
- H2O + IMP => Phosphate + Inosine in the cytosol. Inosine 5'-monophosphate phosphohydrolase (EC 3.1.3.5, 3.1.3.99), encoded by 1580__SBML_DOT:SBML_DOT__peg_._2741.
- Phosphate + Inosine <=> HYXN + Ribose 1-phosphate in the cytosol. inosine:phosphate alpha-D-ribosyltransferase (EC 2.4.2.1, 2.4.2.15), encoded by 1580__SBML_DOT:SBML_DOT__peg_._658.
- PRPP + HYXN => PPi + H+ + IMP in the cytosol. IMP:diphosphate phospho-D-ribosyltransferase (EC 2.4.2.8), encoded by 1580__SBML_DOT:SBML_DOT__peg_._1916.
- H2O + NAD + IMP <=> NADH + H+ + XMP in the cytosol. IMP:NAD+ oxidoreductase (EC 1.1.1.205), encoded by 1580__SBML_DOT:SBML_DOT__peg_._1021.
- H2O + XMP => Phosphate + Xanthosine in the cytosol. Xanthosine 5'-phosphate phosphohydrolase (EC 3.1.3.5), encoded by 1580__SBML_DOT:SBML_DOT__peg_._2741.
- H2O + Xanthosine <=> D-Ribose + XAN in the cytosol. Xanthosine ribohydrolase (EC 3.2.2.1, 3.2.2.8), encoded by 1580__SBML_DOT:SBML_DOT__peg_._171 or 1580__SBML_DOT:SBML_DOT__peg_._2249 or 1580__SBML_DOT:SBML_DOT__peg_._814.
- H2O + Adenosine <=> D-Ribose + Adenine in the cytosol. Adenosine ribohydrolase (EC 3.2.2.1, 3.2.2.7, 3.2.2.8), encoded by (1580__SBML_DOT:SBML_DOT__peg_._171 or 1580__SBML_DOT:SBML_DOT__peg_._2249 or 1580__SBML_DOT:SBML_DOT__peg_._814) or (1580__SBML_DOT:SBML_DOT__peg_._2477 or 1580__SBML_DOT:SBML_DOT__peg_._2535).
- H2O + Inosine <=> D-Ribose + HYXN in the cytosol. Inosine ribohydrolase (EC 3.2.2.1, 3.2.2.2, 3.2.2.8), encoded by 1580__SBML_DOT:SBML_DOT__peg_._171 or 1580__SBML_DOT:SBML_DOT__peg_._2249 or 1580__SBML_DOT:SBML_DOT__peg_._814.
- H2O + Guanosine <=> D-Ribose + Guanine in the cytosol. Guanosine ribohydrolase (EC 3.2.2.1, 3.2.2.8), encoded by 1580__SBML_DOT:SBML_DOT__peg_._171 or 1580__SBML_DOT:SBML_DOT__peg_._2249 or 1580__SBML_DOT:SBML_DOT__peg_._814.
- Phosphate + Guanosine <=> Guanine + Ribose 1-phosphate in the cytosol. guanosine:phosphate alpha-D-ribosyltransferase (EC 2.4.2.1, 2.4.2.15), encoded by 1580__SBML_DOT:SBML_DOT__peg_._658.
- PRPP + Guanine => PPi + H+ + GMP in the cytosol. GMP:diphosphate 5-phospho-alpha-D-ribosyltransferase (EC 2.4.2.22, 2.4.2.7, 2.4.2.8), encoded by 1580__SBML_DOT:SBML_DOT__peg_._1916.
- H2O + GMP => Phosphate + Guanosine in the cytosol. Guanosine 5'-monophosphate phosphohydrolase (EC 3.1.3.5), encoded by 1580__SBML_DOT:SBML_DOT__peg_._2741.
- ATP + H+ + GMP <=> ADP + GDP in the cytosol. ATP:GMP phosphotransferase (EC 2.7.4.8), encoded by 1580__SBML_DOT:SBML_DOT__peg_._276 or 1580__SBML_DOT:SBML_DOT__peg_._276.
- Phosphate + Deoxyguanosine <=> Guanine + deoxyribose-1-phosphate in the cytosol. Deoxyguanosine:orthophosphate ribosyltransferase (EC 2.4.2.1, 2.4.2.4), encoded by 1580__SBML_DOT:SBML_DOT__peg_._658.
- H2O + H+ + Guanine => NH3 + XAN in the cytosol. Guanine aminohydrolase (EC 3.5.4.3), encoded by 1580__SBML_DOT:SBML_DOT__peg_._351 or 1580__SBML_DOT:SBML_DOT__peg_._1963.
- PRPP + XAN => PPi + H+ + XMP in the cytosol. XMP:pyrophosphate phosphoribosyltransferase (EC 2.4.2.22, 2.4.2.8), encoded by 1580__SBML_DOT:SBML_DOT__peg_._1916 or 1580__SBML_DOT:SBML_DOT__peg_._621.
- ATP + NH3 + XMP => PPi + AMP + 3 H+ + GMP in the cytosol. Xanthosine-5'-phosphate:ammonia ligase (AMP-forming) (EC 6.3.4.1, 6.3.5.2), no gene assigned.
- Phosphate + Xanthosine <=> XAN + Ribose 1-phosphate in the cytosol. Xanthosine:orthophosphate ribosyltransferase (EC 2.4.2.-, 2.4.2.1), encoded by 1580__SBML_DOT:SBML_DOT__peg_._658.
- Phosphate + Adenosine <=> Adenine + Ribose 1-phosphate in the cytosol. Adenosine:phosphate alpha-D-ribosyltransferase (EC 2.4.2.1), encoded by 1580__SBML_DOT:SBML_DOT__peg_._658.
- PRPP + Adenine => PPi + AMP + H+ in the cytosol. AMP:diphosphate phospho-D-ribosyltransferase (EC 2.4.2.7, 2.4.2.8), encoded by 1580__SBML_DOT:SBML_DOT__peg_._708.
- Phosphate + Deoxyadenosine <=> Adenine + deoxyribose-1-phosphate in the cytosol. Deoxyadenosine:orthophosphate ribosyltransferase (EC 2.4.2.1), encoded by 1580__SBML_DOT:SBML_DOT__peg_._658.
- Phosphate + Deoxyinosine <=> HYXN + deoxyribose-1-phosphate in the cytosol. Deoxyinosine:orthophosphate ribosyltransferase (EC 2.4.2.1, 2.4.2.4), encoded by 1580__SBML_DOT:SBML_DOT__peg_._658.
- Phosphate + Urate-3-ribonucleoside <=> Urate + Ribose 1-phosphate in the cytosol. urate-3-ribonucleoside:phosphate D-ribosyltransferase (EC 2.4.2.16), encoded by 1580__SBML_DOT:SBML_DOT__peg_._660.
- ATP + GDP <=> ADP + GTP in the cytosol. ATP:GDP phosphotransferase (EC 2.7.4.6), encoded by 1580__SBML_DOT:SBML_DOT__peg_._2415.
- H2O + AMP => Phosphate + Adenosine in the cytosol. Adenosine 5'-monophosphate phosphohydrolase (EC 3.1.3.5), encoded by 1580__SBML_DOT:SBML_DOT__peg_._2741.
- ATP + Adenosine <=> ADP + AMP + H+ in the cytosol. ATP:adenosine 5'-phosphotransferase (EC 2.7.1.20, 2.7.1.74), encoded by 1580__SBML_DOT:SBML_DOT__peg_._348.
- H2O + H+ + Adenosine => NH3 + Inosine in the cytosol. Adenosine aminohydrolase (EC 3.5.4.4), encoded by 1580__SBML_DOT:SBML_DOT__peg_._1963.
- ATP + IDP <=> ADP + ITP in the cytosol. ATP:IDP phosphotransferase (EC 2.7.4.6), encoded by 1580__SBML_DOT:SBML_DOT__peg_._2415.
- H2O + ADPribose => AMP + 2 H+ + ribose-5-phosphate in the cytosol. ADPribose ribophosphohydrolase (EC 3.6.1.-, 3.6.1.13, 3.6.1.21), encoded by 1580__SBML_DOT:SBML_DOT__peg_._773.
- H2O + Ureidoglycine <=> NH3 + Ureidoglycolate in the cytosol. Ureidoglycine aminohydrolase (EC 3.5.3.-, 3.5.3.26), encoded by 1580__SBML_DOT:SBML_DOT__peg_._880 or 1580__SBML_DOT:SBML_DOT__peg_._882.
- ADP + trdrd => H2O + dADP + trdox in the cytosol. 2'-Deoxyadenosine 5'-diphosphate:oxidized-thioredoxin 2'-oxidoreductase (EC 1.17.4.1), encoded by (1580__SBML_DOT:SBML_DOT__peg_._1994 or 1580__SBML_DOT:SBML_DOT__peg_._2466) and (1580__SBML_DOT:SBML_DOT__peg_._2467 or 1580__SBML_DOT:SBML_DOT__peg_._939) and (1580__SBML_DOT:SBML_DOT__peg_._2468 or 1580__SBML_DOT:SBML_DOT__peg_._2469 or 1580__SBML_DOT:SBML_DOT__peg_._938).
- ATP + H+ + dAMP <=> ADP + dADP in the cytosol. ATP:dAMP phosphotransferase (EC 2.7.4.11, 2.7.4.3), encoded by 1580__SBML_DOT:SBML_DOT__peg_._31.
- ATP + dADP <=> ADP + dATP in the cytosol. ATP:dADP phosphotransferase (EC 2.7.4.6), encoded by 1580__SBML_DOT:SBML_DOT__peg_._2415.
- ATP + GTP <=> AMP + 2 H+ + Guanosine 5'-triphosphate,3'-diphosphate in the cytosol. ATP:GTP 3'-diphosphotransferase (EC 2.7.6.5), encoded by (1580__SBML_DOT:SBML_DOT__peg_._2480 or 1580__SBML_DOT:SBML_DOT__peg_._2481) or (1580__SBML_DOT:SBML_DOT__peg_._1207 or 1580__SBML_DOT:SBML_DOT__peg_._2621).
- H2O + 2',3'-Cyclic AMP => H+ + 3'-AMP in the cytosol. 2',3'-Cyclic AMP 3'-nucleotidohydrolase (EC 3.1.4.16), encoded by 1580__SBML_DOT:SBML_DOT__peg_._811.
- H2O + 2',3'-Cyclic GMP => H+ + Gp in the cytosol. 2',3'-Cyclic GMP 3'-nucleotidohydrolase (EC 3.1.4.16), encoded by 1580__SBML_DOT:SBML_DOT__peg_._811.
- GDP + trdrd => H2O + dGDP + trdox in the cytosol. 2'-Deoxyguanosine 5'-diphosphate:oxidized-thioredoxin 2'-oxidoreductase (EC 1.17.4.1), encoded by (1580__SBML_DOT:SBML_DOT__peg_._1994 or 1580__SBML_DOT:SBML_DOT__peg_._2466) and (1580__SBML_DOT:SBML_DOT__peg_._2467 or 1580__SBML_DOT:SBML_DOT__peg_._939) and (1580__SBML_DOT:SBML_DOT__peg_._2468 or 1580__SBML_DOT:SBML_DOT__peg_._2469 or 1580__SBML_DOT:SBML_DOT__peg_._938).
- ATP + H+ + dGMP <=> ADP + dGDP in the cytosol. ATP:(d)GMP phosphotransferase (EC 2.7.4.12, 2.7.4.8), encoded by 1580__SBML_DOT:SBML_DOT__peg_._276 or 1580__SBML_DOT:SBML_DOT__peg_._276.
- ATP + dGDP <=> ADP + dGTP in the cytosol. ATP:dGDP phosphotransferase (EC 2.7.4.6), encoded by 1580__SBML_DOT:SBML_DOT__peg_._2415.
- ATP + CO2 + NH3 <=> ADP + 2 H+ + Carbamoylphosphate in the cytosol. ATP:carbamate phosphotransferase (EC 2.7.2.2), encoded by 1580__SBML_DOT:SBML_DOT__peg_._1842 or 1580__SBML_DOT:SBML_DOT__peg_._881.
- H2O + 2 H+ + 5-Ureido-4-imidazole carboxylate <=> CO2 + NH3 + 5-Amino-4-imidazole carboxylate in the cytosol. rxn03323 (EC 3.5.3.-), encoded by 1580__SBML_DOT:SBML_DOT__peg_._880 or 1580__SBML_DOT:SBML_DOT__peg_._882.
- H2O + dGMP => Phosphate + Deoxyguanosine in the cytosol. 2'-Deoxyguanosine 5'-monophosphate phosphohydrolase (EC 3.1.3.5), encoded by 1580__SBML_DOT:SBML_DOT__peg_._2741.
- ATP + Deoxyguanosine <=> ADP + H+ + dGMP in the cytosol. ATP:deoxyguanosine 5'-phosphotransferase (EC 2.7.1.113), encoded by ((1580__SBML_DOT:SBML_DOT__peg_._2352 or 1580__SBML_DOT:SBML_DOT__peg_._64) and (1580__SBML_DOT:SBML_DOT__peg_._2352 or 1580__SBML_DOT:SBML_DOT__peg_._64)) or (1580__SBML_DOT:SBML_DOT__peg_._2352 or 1580__SBML_DOT:SBML_DOT__peg_._64).
- ATP + Deoxyadenosine <=> ADP + H+ + dAMP in the cytosol. ATP:deoxyadenosine 5'-phosphotransferase (EC 2.7.1.76), encoded by (1580__SBML_DOT:SBML_DOT__peg_._2352 or 1580__SBML_DOT:SBML_DOT__peg_._64) and (1580__SBML_DOT:SBML_DOT__peg_._2352 or 1580__SBML_DOT:SBML_DOT__peg_._64).
- H2O + dAMP => Phosphate + Deoxyadenosine in the cytosol. 2'-Deoxyadenosine 5'-monophosphate phosphohydrolase (EC 3.1.3.5), encoded by 1580__SBML_DOT:SBML_DOT__peg_._2741.
- H2O + H+ + Deoxyadenosine => NH3 + Deoxyinosine in the cytosol. Deoxyadenosine aminohydrolase (EC 3.5.4.4), encoded by 1580__SBML_DOT:SBML_DOT__peg_._1963.

Genes: 1580__SBML_DOT:SBML_DOT__peg_._1916, 1580__SBML_DOT:SBML_DOT__peg_._117, 1580__SBML_DOT:SBML_DOT__peg_._1274, 1580__SBML_DOT:SBML_DOT__peg_._658, 1580__SBML_DOT:SBML_DOT__peg_._496, 1580__SBML_DOT:SBML_DOT__peg_._1031, 1580__SBML_DOT:SBML_DOT__peg_._2480, 1580__SBML_DOT:SBML_DOT__peg_._2481, 1580__SBML_DOT:SBML_DOT__peg_._498, 1580__SBML_DOT:SBML_DOT__peg_._31, 1580__SBML_DOT:SBML_DOT__peg_._2741, 1580__SBML_DOT:SBML_DOT__peg_._2352, 1580__SBML_DOT:SBML_DOT__peg_._64, 1580__SBML_DOT:SBML_DOT__peg_._171, 1580__SBML_DOT:SBML_DOT__peg_._2249, 1580__SBML_DOT:SBML_DOT__peg_._814, 1580__SBML_DOT:SBML_DOT__peg_._2477, 1580__SBML_DOT:SBML_DOT__peg_._2535, 1580__SBML_DOT:SBML_DOT__peg_._708, 1580__SBML_DOT:SBML_DOT__peg_._2415, 1580__SBML_DOT:SBML_DOT__peg_._497, 1580__SBML_DOT:SBML_DOT__peg_._276, 1580__SBML_DOT:SBML_DOT__peg_._621, 1580__SBML_DOT:SBML_DOT__peg_._773, 1580__SBML_DOT:SBML_DOT__peg_._880, 1580__SBML_DOT:SBML_DOT__peg_._882, 1580__SBML_DOT:SBML_DOT__peg_._660, 1580__SBML_DOT:SBML_DOT__peg_._1994, 1580__SBML_DOT:SBML_DOT__peg_._2466, 1580__SBML_DOT:SBML_DOT__peg_._2467, 1580__SBML_DOT:SBML_DOT__peg_._939, 1580__SBML_DOT:SBML_DOT__peg_._2468, 1580__SBML_DOT:SBML_DOT__peg_._2469, 1580__SBML_DOT:SBML_DOT__peg_._938, 1580__SBML_DOT:SBML_DOT__peg_._1207, 1580__SBML_DOT:SBML_DOT__peg_._2621, 1580__SBML_DOT:SBML_DOT__peg_._811, 1580__SBML_DOT:SBML_DOT__peg_._1021, 1580__SBML_DOT:SBML_DOT__peg_._348, 1580__SBML_DOT:SBML_DOT__peg_._1842, 1580__SBML_DOT:SBML_DOT__peg_._881, 1580__SBML_DOT:SBML_DOT__peg_._351, 1580__SBML_DOT:SBML_DOT__peg_._1963

Subsystem: Purine metabolism